A KEGG organism pathway
Organism: Enterobacter cloacae subsp. dissolvens SDM (Prokaryotes > Bacteria > Enterobacteria > Enterobacter)
Genes are placed on KEGG's reference pathway by orthology. The organism may not use every step.
Only part of this genome's gene assignments is listed here.

Reaction sequence 1 (genes listed for only part of it)
(1) D-Fructose 6-phosphate => D-Glucosamine 6-phosphate. L-Glutamine + D-Fructose 6-phosphate <=> L-Glutamate + D-Glucosamine 6-phosphate (R00768, EC 2.6.1.16). Catalysed by glutamine---fructose-6-phosphate transaminase (isomerizing): A3UG_22900.
(2) D-Glucosamine 6-phosphate <=> alpha-D-Glucosamine 1-phosphate. alpha-D-Glucosamine 1-phosphate <=> D-Glucosamine 6-phosphate (R02060, EC 5.4.2.10). Catalysed by phosphoglucosamine mutase: glmM (A3UG_20160).
(3) alpha-D-Glucosamine 1-phosphate => N-Acetyl-alpha-D-glucosamine 1-phosphate. Acetyl-CoA + alpha-D-Glucosamine 1-phosphate <=> CoA + N-Acetyl-alpha-D-glucosamine 1-phosphate (R05332, EC 2.3.1.157). Catalysed by bifunctional UDP-N-acetylglucosamine pyrophosphorylase / glucosamine-1-phosphate N-acetyltransferase: glmU (A3UG_22895).
(4) N-Acetyl-alpha-D-glucosamine 1-phosphate => UDP-N-acetyl-alpha-D-glucosamine. UTP + N-Acetyl-alpha-D-glucosamine 1-phosphate <=> Diphosphate + UDP-N-acetyl-alpha-D-glucosamine (R00416, EC 2.7.7.23). Catalysed by bifunctional UDP-N-acetylglucosamine pyrophosphorylase / glucosamine-1-phosphate N-acetyltransferase: glmU.
(5) UDP-N-acetyl-alpha-D-glucosamine => UDP-N-acetyl-3-(1-carboxyvinyl)-D-glucosamine. Reaction R00660.
(6) UDP-N-acetyl-3-(1-carboxyvinyl)-D-glucosamine => UDP-N-acetylmuramate. UDP-N-acetylmuramate + NAD+ <=> UDP-N-acetyl-3-(1-carboxyvinyl)-D-glucosamine + NADH + H+ (R03191, EC 1.3.1.98). Catalysed by UDP-N-acetylmuramate dehydrogenase: murB (A3UG_21925). Alternatively: UDP-N-acetylmuramate + NADP+ <=> UDP-N-acetyl-3-(1-carboxyvinyl)-D-glucosamine + NADPH + H+ (R03192, EC 1.3.1.98). Catalysed by UDP-N-acetylmuramate dehydrogenase: murB.

Reaction sequence 2
(1) alpha-D-Glucose => alpha-D-Glucose 6-phosphate. ATP + alpha-D-Glucose <=> ADP + alpha-D-Glucose 6-phosphate (R01786, EC 2.7.1.2). Catalysed by glucokinase: glk (A3UG_16355).
(2) alpha-D-Glucose 6-phosphate <=> D-Glucose 1-phosphate. D-Glucose 1-phosphate <=> alpha-D-Glucose 6-phosphate (R00959, EC 5.4.2.2). Catalysed by phosphoglucomutase: A3UG_06405.
(3) D-Glucose 1-phosphate <=> UDP-glucose. UTP + D-Glucose 1-phosphate <=> Diphosphate + UDP-glucose (R00289, EC 2.7.7.9). Catalysed by UTP--glucose-1-phosphate uridylyltransferase: A3UG_13020, A3UG_15130.

Reaction sequence 3
(1) D-Fructose 6-phosphate <=> D-Mannose 6-phosphate. D-Mannose 6-phosphate <=> D-Fructose 6-phosphate (R00772, EC 5.3.1.8). Catalysed by mannose-6-phosphate isomerase: A3UG_09765.
(2) D-Mannose 6-phosphate <=> D-Mannose 1-phosphate (R01818, EC 5.4.2.8). Catalysed by phosphomannomutase: A3UG_15160.
(3) D-Mannose 1-phosphate <=> GDP-mannose. GTP + D-Mannose 1-phosphate <=> Diphosphate + GDP-mannose (R00885, EC 2.7.7.13). Catalysed by mannose-1-phosphate guanylyltransferase: cpsB (A3UG_15165).

Reaction sequence 4
(1) alpha-D-Galactose => alpha-D-Galactose 1-phosphate. ATP + alpha-D-Galactose <=> ADP + alpha-D-Galactose 1-phosphate (R01092, EC 2.7.1.6). Catalysed by galactokinase: A3UG_06625.
(2) alpha-D-Galactose 1-phosphate <=> UDP-alpha-D-galactose. UDP-glucose + alpha-D-Galactose 1-phosphate <=> D-Glucose 1-phosphate + UDP-alpha-D-galactose (R00955, EC 2.7.7.12). Catalysed by UDPglucose--hexose-1-phosphate uridylyltransferase: A3UG_06630.

Reaction sequence 5
(1) UDP-glucose => UDP-glucuronate. UDP-glucose + H2O + 2 NAD+ <=> UDP-glucuronate + 2 NADH + 2 H+ (R00286, EC 1.1.1.22). Catalysed by UDPglucose 6-dehydrogenase: A3UG_15075.
(2) UDP-glucuronate <=> UDP-D-galacturonate (R01385, EC 5.1.3.6). Catalysed by UDP-glucuronate 4-epimerase: A3UG_15070.

Further reactions
1,6-Anhydro-N-acetyl-beta-muramate => N-Acetylmuramic acid 6-phosphate. ATP + 1,6-Anhydro-N-acetyl-beta-muramate + H2O <=> ADP + N-Acetylmuramic acid 6-phosphate (R12755, EC 2.7.1.170). Catalysed by anhydro-N-acetylmuramic acid kinase: anmK (A3UG_09655).
UDP-glucose <=> UDP-alpha-D-galactose (R00291, EC 5.1.3.2). Catalysed by UDP-glucose 4-epimerase: A3UG_06635.
D-Glucosamine 6-phosphate => D-Fructose 6-phosphate. D-Glucosamine 6-phosphate + H2O <=> D-Fructose 6-phosphate + Ammonia (R00765, EC 3.5.99.6). Catalysed by glucosamine-6-phosphate deaminase: nagB (A3UG_06355).
UDP-N-acetyl-alpha-D-glucosamine <=> UDP-N-acetyl-D-mannosamine (R00420, EC 5.1.3.14). Catalysed by UDP-N-acetylglucosamine 2-epimerase (non-hydrolysing): A3UG_22210.
N-Acetyl-D-glucosamine 6-phosphate => D-Glucosamine 6-phosphate. N-Acetyl-D-glucosamine 6-phosphate + H2O <=> D-Glucosamine 6-phosphate + Acetate (R02059, EC 3.5.1.25). Catalysed by N-acetylglucosamine-6-phosphate deacetylase: nagA (A3UG_06350).
N-Acetyl-D-glucosamine => N-Acetyl-D-glucosamine 6-phosphate. Protein N(pi)-phospho-L-histidine + N-Acetyl-D-glucosamine <=> Protein histidine + N-Acetyl-D-glucosamine 6-phosphate (R05199, EC 2.7.1.193). Catalysed by sugar PTS system EIIA component: A3UG_16480; N-acetylglucosamine PTS system EIICBA or EIICB component: A3UG_06360, A3UG_17785.
N-Acetylmuramic acid 6-phosphate <=> N-Acetyl-D-glucosamine 6-phosphate. (R)-Lactate + N-Acetyl-D-glucosamine 6-phosphate <=> N-Acetylmuramic acid 6-phosphate + H2O (R08555, EC 4.2.1.126). Catalysed by N-acetylmuramic acid 6-phosphate etherase: A3UG_14515.
N-Acetylmuramate => N-Acetylmuramic acid 6-phosphate. N-Acetylmuramate + Protein N(pi)-phospho-L-histidine <=> N-Acetylmuramic acid 6-phosphate + Protein histidine (R08559, EC 2.7.1.192). Catalysed by sugar PTS system EIIA component: A3UG_16480.
alpha-D-Glucose 6-phosphate <=> beta-D-Fructose 6-phosphate (R02740, EC 5.3.1.9). Catalysed by glucose-6-phosphate isomerase: pgi (A3UG_01395).
alpha-D-Glucose 6-phosphate <=> D-Fructose 6-phosphate (R13199, EC 5.3.1.9). Catalysed by glucose-6-phosphate isomerase: pgi.
D-Glucose 1-phosphate <=> ADP-glucose. ATP + D-Glucose 1-phosphate <=> Diphosphate + ADP-glucose (R00948, EC 2.7.7.27). Catalysed by glucose-1-phosphate adenylyltransferase: glgC (A3UG_21295).
D-Glucose 1-phosphate => dTDP-glucose. dTTP + D-Glucose 1-phosphate <=> Diphosphate + dTDP-glucose (R02328, EC 2.7.7.24). Catalysed by glucose-1-phosphate thymidylyltransferase: A3UG_15115.
D-Mannose => D-Mannose 6-phosphate. Protein N(pi)-phospho-L-histidine + D-Mannose <=> Protein histidine + D-Mannose 6-phosphate (R02630, EC 2.7.1.191). Catalysed by mannose PTS system EIIAB component: A3UG_13715; mannose PTS system EIIC component: A3UG_13720; mannose PTS system EIID component: A3UG_13725.
D-Fructose => D-Fructose 6-phosphate. ATP + D-Fructose <=> ADP + D-Fructose 6-phosphate (R00760, EC 2.7.1.4). Catalysed by fructokinase: A3UG_04875, A3UG_11590.
D-Glucose => alpha-D-Glucose 6-phosphate. Protein N(pi)-phospho-L-histidine + D-Glucose <=> Protein histidine + alpha-D-Glucose 6-phosphate (R02738, EC 2.7.1.199). Catalysed by sugar PTS system EIIA component: A3UG_16480; glucose PTS system EIICB or EIICBA component: A3UG_08570; maltose/glucose PTS system EIICB component: A3UG_09750, A3UG_16895, A3UG_18080; glucose PTS system EIICBA or EIICB component: A3UG_05490.
N-Acetyl-D-galactosamine => N-Acetyl-D-galactosamine 6-phosphate. N-Acetyl-D-galactosamine + Protein N(pi)-phospho-L-histidine <=> N-Acetyl-D-galactosamine 6-phosphate + Protein histidine (R08366, EC 2.7.1.-). Catalysed by N-acetylgalactosamine PTS system EIIA component: A3UG_19995; N-acetylgalactosamine PTS system EIIB component: A3UG_19980; N-acetylgalactosamine PTS system EIIC component: A3UG_19985; N-acetylgalactosamine PTS system EIID component: A3UG_19990.
N-Acetyl-D-galactosamine 6-phosphate => D-Galactosamine 6-phosphate. N-Acetyl-D-galactosamine 6-phosphate + H2O <=> D-Galactosamine 6-phosphate + Acetate (R05168, EC 3.5.1.-). Catalysed by N-acetylgalactosamine-6-phosphate deacetylase: A3UG_20000.
D-Galactosamine => D-Galactosamine 6-phosphate. D-Galactosamine + Protein N(pi)-phospho-L-histidine <=> D-Galactosamine 6-phosphate + Protein histidine (R08367, EC 2.7.1.-). Catalysed by N-acetylgalactosamine PTS system EIIA component: A3UG_19995.

The pathway described above: Amino sugar and nucleotide sugar metabolism - Enterobacter cloacae subsp. dissolvens SDM
KEGG pathway enl00520
Class: Metabolism > Glycan biosynthesis and metabolism

Modules complete in this genome
UDP-Glc biosynthesis, Glc => UDP-Glc (M00549)
UDP-Gal biosynthesis, Gal => UDP-Gal (M00554)
UDP-GlcNAc biosynthesis, prokaryotes, Fru-6P => UDP-GlcNAc (M00909)
UDP-MurNAc biosynthesis, Fru-6P => UDP-MurNAc (M00995)
UDP-GlcA/GalA biosynthesis, UDP-Glc => UDP-GlcA => UDP-GalA (M00999)
GDP-Man biosynthesis, Fru-6P => GDP-Man (M01000)
